Lactobacillus murinus strain EF-1 (Tjmoutinho/Lactobacillus): Fructose and mannose metabolism
Organism: Ligilactobacillus murinus
7 reactions and 7 genes.
The model file names no subsystems; reactions are grouped by the subsystem or pathway that their identifiers have in BiGG, VMH, KEGG or MetaCyc, so a group may be only a fragment of its pathway.

reaction | equation | compartment | EC | gene rule | PMID
rxn02262_c: ATP:6-deoxy-L-galactose 1-phosphotransferase | ATP + L-Fucose <=> ADP + H+ + L-Fucose 1-phosphate | cytosol | 2.7.1.52 | 1622_._15_._peg_._1586 | -
rxn00627_c: ATP:D-fructose 1-phosphotransferase | ATP + D-Fructose <=> ADP + H+ + D-fructose-1-phosphate | cytosol | 2.7.1.3 | 1622_._15_._peg_._602 | -
rxn01492_c: ATP:D-fructose-1-phosphate 6-phosphotransferase | ATP + D-fructose-1-phosphate <=> ADP + H+ + D-fructose-1,6-bisphosphate | cytosol | 2.7.1.56 | 1622_._15_._peg_._1586 or 1622_._15_._peg_._1026 | -
rxn01870_c: D-Fructose 1-phosphate D-glyceraldehyde-3-phosphate-lyase | D-fructose-1-phosphate <=> Glycerone-phosphate + D-Glyceraldehyde | cytosol | 4.1.2.13 | 1622_._15_._peg_._40 | -
rxn01621_c: L-Rhamnulose-1-phosphate lactaldehyde-lyase | L-Rhamnulose 1-phosphate <=> Glycerone-phosphate + L-Lactaldehyde | cytosol | 4.1.2.19 | 1622_._15_._peg_._873 | -
rxn00780_c: ATP:D-glyceraldehyde 3-phosphotransferase | ATP + D-Glyceraldehyde <=> ADP + H+ + Glyceraldehyde3-phosphate | cytosol | 2.7.1.28 | 1622_._15_._peg_._467 | -
rxn01329_c: D-Mannose 6-phosphate 1,6-phosphomutase | D-mannose-6-phosphate <=> D-Mannose1-phosphate | cytosol | 5.4.2.8 | 1622_._15_._peg_._2160 | -